Synthesis and degradation of ketone bodies in Ramlibacter tataouinensis TTB310
Subsystem of KBase model GCF_000215705.1, a genome-scale metabolic model of Ramlibacter tataouinensis TTB310. It holds 3 reactions and 8 genes.
The model file names no subsystems; reactions are grouped by the subsystem or pathway that their identifiers have in BiGG, VMH, KEGG or MetaCyc, so a group may be only a fragment of its pathway.

- NAD + (R)-3-Hydroxybutanoate <=> NADH + H+ + Acetoacetate in the cytosol. (R)-3-Hydroxybutanoate:NAD+ oxidoreductase (EC 1.1.1.30), encoded by RTA_RS08880.
- Succinyl-CoA + Acetoacetate <=> Succinate + Acetoacetyl-CoA in the cytosol. succinyl-CoA:acetoacetate CoA-transferase (EC 2.8.3.5), encoded by RTA_RS07590 or RTA_RS07585.
- HMG-CoA <=> Acetyl-CoA + Acetoacetate in the cytosol. (S)-3-hydroxy-3-methylglutaryl-CoA acetoacetate-lyase (acetyl-CoA-forming) (EC 4.1.3.4), encoded by RTA_RS07300 and RTA_RS11110 and RTA_RS03415 and RTA_RS01350 and RTA_RS11115.